Lactobacillus plantarum strain PC520 (Tjmoutinho/Lactobacillus): genome-scale metabolic model of Lactiplantibacillus plantarum
File 1590.289.xml in the GitHub repository Tjmoutinho/Lactobacillus.

The model has 1115 reactions, 1157 metabolites and 673 genes. Metabolites by compartment: cytosol 1057, extracellular 100.
The model file names no subsystems; reactions are grouped by the subsystem or pathway that their identifiers have in BiGG, VMH, KEGG or MetaCyc, so a group may be only a fragment of its pathway.

Subsystems (reactions, genes):
- Reactions with no subsystem: 285, 246
- Transport: 108, 120
- Exchange and demand reactions: 101, 0
- Purine metabolism: 46, 42
- Pyrimidine metabolism: 43, 43
- Glycolysis / Gluconeogenesis: 21, 41
- Glycine, serine and threonine metabolism: 21, 29
- Arginine and proline metabolism: 20, 18
- Cysteine and methionine metabolism: 18, 18
- Fatty acid biosynthesis: 18, 5
- Porphyrin and chlorophyll metabolism: 17, 4
- Galactose metabolism: 16, 21
- Amino sugar and nucleotide sugar metabolism: 16, 20
- Phenylalanine, tyrosine and tryptophan biosynthesis: 16, 13
- Pentose phosphate pathway: 15, 20
- Alanine, aspartate and glutamate metabolism: 14, 19
- Histidine metabolism: 14, 14
- Pentose and glucuronate interconversions: 12, 17
- Pantothenate and CoA biosynthesis: 11, 8
- One carbon pool by folate: 11, 7
- Folate biosynthesis: 10, 8
- Starch and sucrose metabolism: 10, 15
- Glycerophospholipid metabolism: 10, 11
- Terpenoid backbone biosynthesis: 9, 13
- Pyruvate metabolism: 9, 20
- Fructose and mannose metabolism: 9, 11
- Propanoate metabolism: 8, 14
- Riboflavin metabolism: 8, 7
- Thiamine metabolism: 8, 7
- Nicotinate and nicotinamide metabolism: 8, 10
- Peptidoglycan biosynthesis: 7, 5
- Lysine biosynthesis: 7, 4
- Vitamin B6 metabolism: 7, 4
- Glyoxylate and dicarboxylate metabolism: 7, 7
- Naphthalene degradation: 7, 6
- Ubiquinone and other terpenoid-quinone biosynthesis: 7, 8
- Primary bile acid biosynthesis: 6, 5
- Anthocyanin biosynthesis: 6, 1
- Glutathione metabolism: 5, 5
- Sphingolipid metabolism: 5, 4
- Streptomycin biosynthesis: 4, 5
- Atrazine degradation: 4, 3
- Geraniol degradation: 4, 2
- Steroid biosynthesis: 4, 1
- Retinol metabolism: 4, 6
- Carbon fixation in photosynthetic organisms: 4, 6
- Methane metabolism: 3, 5
- Phenylalanine metabolism: 3, 4
- beta-Alanine metabolism: 3, 3
- Phosphonate and phosphinate metabolism: 3, 3
- Taurine and hypotaurine metabolism: 3, 6
- Lysine degradation: 3, 2
- Aminobenzoate degradation: 3, 2
- Valine, leucine and isoleucine degradation: 3, 1
- superpathway of chorismate metabolism: 3, 2
- Drug metabolism - cytochrome P450: 3, 5
- Tryptophan metabolism: 3, 2
- Glycerolipid metabolism: 3, 8
- D-Glutamine and D-glutamate metabolism: 3, 3
- Limonene and pinene degradation: 2, 1
- Ascorbate and aldarate metabolism: 2, 2
- Inositol phosphate metabolism: 2, 1
- Arachidonic acid metabolism: 2, 1
- Ether lipid metabolism: 2, 1
- Polycyclic aromatic hydrocarbon degradation: 2, 1
- Chloroalkane and chloroalkene degradation: 2, 5
- Fatty Acid Degradation: 2, 5
- D-Alanine metabolism: 2, 2
- Carotenoid biosynthesis: 2, 2
- Glycosphingolipid biosynthesis - ganglio series: 2, 2
- Benzoate degradation: 2, 2
- Zeatin biosynthesis: 2, 1
- Drug metabolism - other enzymes: 2, 2
- Tyrosine metabolism: 2, 10
- Biosynthesis of siderophore group nonribosomal peptides: 1, 1
- S-adenosyl-L-methionine cycle I: 1, 1
- superpathway of purines degradation in plants: 1, 1
- homospermidine biosynthesis: 1, 1
- (aminomethyl)phosphonate degradation: 1, 1
- Tropane, piperidine and pyridine alkaloid biosynthesis: 1, 1
- pyruvate fermentation to opines: 1, 1
- L-proline biosynthesis II (from arginine): 1, 4
- poly(ribitol phosphate) wall teichoic acid biosynthesis I (B. subtilis): 1, 1
- fructan biosynthesis: 1, 3
- glycerol degradation I: 1, 6
- citrate lyase activation: 1, 1
- Clavulanic acid biosynthesis: 1, 2
- Synthesis and degradation of ketone bodies: 1, 1
- Lipoic acid metabolism: 1, 2
- succinoglycan biosynthesis: 1, 2
- Flavone and flavonol biosynthesis: 1, 2
- Butanoate metabolism: 1, 1
- rubber biosynthesis: 1, 1
- Nitrogen metabolism: 1, 1
- sophoraflavanone G biosynthesis: 1, 1
- galactitol degradation: 1, 1
- glycerol degradation V: 1, 4
- heterolactic fermentation: 1, 2
- ATP biosynthesis: 1, 4
- Citrate cycle (TCA cycle): 1, 1
- Lipopolysaccharide biosynthesis: 1, 1
- superpathway of methylglyoxal degradation: 1, 2
- aerobic respiration I (cytochrome c): 1, 1
- dibenzothiophene desulfurization: 1, 3
- lactose degradation II: 1, 1
- Cyanoamino acid metabolism: 1, 1
- ophiobolin F biosynthesis: 1, 3
- Metabolism of xenobiotics by cytochrome P450: 1, 5
- L-methionine salvage from L-homocysteine: 1, 1
- L-lysine biosynthesis V: 1, 1
- Sesquiterpenoid and triterpenoid biosynthesis: 1, 1
- Styrene degradation: 1, 1
- C5-Branched dibasic acid metabolism: 1, 1
- sedoheptulose bisphosphate bypass: 1, 3
- pentose phosphate pathway (oxidative branch) I: 1, 1
- superpathway of pentose and pentitol degradation: 1, 1
- enterobacterial common antigen biosynthesis: 1, 0
- superpathway of ergosterol biosynthesis I: 1, 0
- L-isoleucine degradation I: 1, 0
- L-leucine degradation I: 1, 0

Biomass reaction GramPositiveBiomass auto biomass: 41.2914 ATP + 0.00793966 NAD + 0.00793966 NADP + 0.00793966 CoA + 0.00793966 FAD + 0.00793966 Pyridoxal phosphate + 0.00793966 S-Adenosyl-L-methionine + 0.261005 L-Glutamate + 0.00793966 Heme + 0.00793966 Mn2+ + 0.409331 Glycine + 0.00793966 Zn2+ + 0.267561 L-Alanine + 0.0424026 GTP + 0.323695 L-Lysine + 0.148326 L-Aspartate + 0.00793966 GSH + 0.00793966 Sulfate + 0.193398 L-Arginine + 0.0261242 CTP + 0.261005 L-Glutamine + 0.216753 L-Serine + 0.00793966 TPP + 0.00793966 Cu2+ + 0.113498 L-Methionine + 0.0282247 UTP + 0.00793966 Ca2+ + 0.0544956 L-Tryptophan + 0.176189 L-Phenylalanine + 41.257 H+ + 0.11104 L-Tyrosine + 0.056954 L-Cysteine + 0.00793966 Tetrahydrofolate + 0.00793966 Cl- + 0.34746 L-Leucine + 0.014964 dATP + 0.00793966 Putrescine + 0.0819482 L-Histidine + 0.161028 L-Proline + 0.148326 L-Asparagine + 0.00793966 Co2+ + 0.307716 L-Valine + 0.186842 L-Threonine + 0.00793966 Calomide + 0.00793966 10-Formyltetrahydrofolate + 0.00793966 K+ + 0.00793966 Riboflavin + 0.011911 dGTP + 0.00793966 Mg + 0.00793966 Spermidine + 0.270429 L-Isoleucine + 0.00793966 5-Methyltetrahydrofolate + 0.011911 dCTP + 0.014964 TTP + 0.00793966 Siroheme + 0.00180606 Bactoprenyl diphosphate + 0.00793966 Fe2+ + 0.00793966 fe3 + 0.00180606 tcam + 0.00793966 ACP + 0.00793966 2-Demethylmenaquinone 8 + 0.00793966 Menaquinone 8 + 0.00858713 phosphatidylethanolamine dioctadecanoyl + 0.00858713 Phosphatidylglycerol dioctadecanoyl + 0.00793966 Ubiquinone-8 + 0.00180606 Peptidoglycan polymer (n subunits) + 0.00180606 glycerol teichoic acid (n=45), linked, unsubstituted + 0.00180606 glycerol teichoic acid (n=45), linked, D-ala substituted + 0.00180606 glycerol teichoic acid (n=45), linked, glucose substituted + 0.00858713 Diisoheptadecanoylphosphatidylethanolamine + 0.00858713 Dianteisoheptadecanoylphosphatidylethanolamine + 0.00858713 Diisoheptadecanoylphosphatidylglycerol + 0.00858713 Dianteisoheptadecanoylphosphatidylglycerol + 0.00180606 Stearoyllipoteichoic acid (n=24), linked, unsubstituted + 0.00180606 Isoheptadecanoyllipoteichoic acid (n=24), linked, unsubstituted + 0.00180606 Anteisoheptadecanoyllipoteichoic acid (n=24), linked, unsubstituted + 0.00180606 Stearoyllipoteichoic acid (n=24), linked, glucose substituted + 0.00180606 Isoheptadecanoyllipoteichoic acid (n=24), linked, glucose substituted + 0.00180606 Anteisoheptadecanoyllipoteichoic acid (n=24), linked, glucose substituted + 0.00180606 Stearoyllipoteichoic acid (n=24), linked, N-acetyl-D-glucosamine + 0.00180606 Isoheptadecanoyllipoteichoic acid (n=24), linked, N-acetyl-D-glucosamine + 0.00180606 Anteisoheptadecanoyllipoteichoic acid (n=24), linked, N-acetyl-D-glucosamine + 0.00180606 Stearoyllipoteichoic acid (n=24), linked, D-alanine substituted + 0.00180606 Isoheptadecanoyllipoteichoic acid (n=24), linked, D-alanine substituted + 0.00180606 Anteisoheptadecanoyllipoteichoic acid (n=24), linked, D-alanine substituted + 0.00858713 Stearoylcardiolipin (B. subtilis) + 0.00858713 Isoheptadecanoylcardiolipin (B. subtilis) + 0.00858713 Anteisoheptadecanoylcardiolipin (B. subtilis) + Protein biosynthesis + DNA replication + RNA transcription => 45.354 H2O + 41.257 ADP + 41.2491 Phosphate + 0.184896 PPi + 0.00793966 Dimethylbenzimidazole + 0.00793966 Cobinamide + Biomass + 0.00793966 apo-ACP + 0.00722423 Peptidoglycan polymer (n-1 subunits)